Common Pathway For Synthesis of Aromatic Compounds (DAHP synthase to chorismate) in Candidatus Blochmanniella floridana
Subsystem of Blochmannia_floridanus_SEED_model (yw595/SEED), a genome-scale metabolic model of Candidatus Blochmanniella floridana. It holds 7 reactions and 8 genes.

1. Shikimate:NADP+ 5-oxidoreductase, EC 1.1.1.282
   NADP + Shikimate <-> NADPH + H+ + 3-Dehydroshikimate  (cytosol)
   Genes: peg.208

2. Phosphoenolpyruvate:D-erythrose-4-phosphate, EC 4.1.2.15
   H2O + Phosphoenolpyruvate + D-Erythrose4-phosphate -> Phosphate + H+ + DAHP  (cytosol)
   Genes: peg.168 and peg.169

3. 2-Dehydro-3-deoxy-D-arabino-heptonate 7-phosphate phosphate-lyase, EC 4.2.3.4
   DAHP -> Phosphate + H+ + 5-Dehydroquinate  (cytosol)
   Genes: peg.537

4. 3-Dehydroquinate hydro-lyase, EC 4.2.1.10
   5-Dehydroquinate -> H2O + 3-Dehydroshikimate  (cytosol)
   Genes: peg.278

5. ATP:shikimate 3-phosphotransferase, EC 2.7.1.71
   ATP + Shikimate <-> ADP + 3-phosphoshikimate  (cytosol)
   Genes: peg.538

6. Phosphoenolpyruvate:3-phosphoshikimate, EC 2.5.1.19
   Phosphoenolpyruvate + 3-phosphoshikimate <-> Phosphate + H+ + 5-O--1-Carboxyvinyl-3-phosphoshikimate  (cytosol)
   Genes: peg.362

7. 5-O-(1-Carboxyvinyl)-3-phosphoshikimate phosphate-lyase, EC 4.2.3.5
   5-O--1-Carboxyvinyl-3-phosphoshikimate -> Phosphate + H+ + Chorismate  (cytosol)
   Genes: peg.473